Alternate Carbon Metabolism in Lactobacillus camelliae DSM 22697 JCM 13995
Subsystem of EMBL GEMs Lactobacillus camelliae DSM 22697 JCM 13995, a genome-scale metabolic model of Lactobacillus camelliae DSM 22697 JCM 13995. It holds 55 reactions and 30 genes.
The model file names no subsystems; reactions are grouped by the subsystem or pathway that their identifiers have in BiGG, VMH, KEGG or MetaCyc, so a group may be only a fragment of its pathway.

1. S-Propane-1,2-diol facilitated transport (12PPDt)
   (S)-Propane-1,2-diol [extracellular space] <-> (S)-Propane-1,2-diol [cytosol]

2. 5-dehydro-D-gluconate reductase (5DGLCNR), EC 1.1.1.69
   5-Dehydro-D-gluconate + H+ + NADPH <-> D-Gluconate + NADP+  (cytosol)
   Genes: WP_054665042.1 or WP_082397806.1

3. Arbutin 6-phosphate glucohydrolase (AB6PGH), EC 3.2.1.86
   Arbutin 6-phosphate + H2O -> D-Glucose 6-phosphate + Hydroquinone  (cytosol)
   Genes: WP_054661272.1 or WP_054662950.1

4. Phosphoglucomutase (PGMT), EC 5.4.2.5
   D-Glucose 1-phosphate <-> D-Glucose 6-phosphate  (cytosol)
   Genes: WP_054662476.1

5. Alpha,alpha-trehalose-phosphate synthase (UDP-forming) (TRE6PS), EC 2.4.1.15
   D-Glucose 6-phosphate + UDPglucose -> H+ + Alpha,alpha'-Trehalose 6-phosphate + UDP  (cytosol)

6. Trehalose-6-phosphate hydrolase (TRE6PH), EC 3.2.1.93
   H2O + Alpha,alpha'-Trehalose 6-phosphate -> D-Glucose 6-phosphate + D-Glucose  (cytosol)
   Genes: WP_054664977.1

7. Xylose isomerase (XYLI2), EC 5.3.1.5
   D-Glucose <-> D-Fructose  (cytosol)

8. Hexokinase (D-fructose:ATP) (HEX7), EC 2.7.1.4
   ATP + D-Fructose -> ADP + D-Fructose 6-phosphate + H+  (cytosol)

9. D-fructose 6-phosphate phosphatase (F6PP)
   D-Fructose 6-phosphate + H2O -> D-Fructose + Phosphate  (cytosol)
   Genes: WP_054663798.1 or WP_082397820.1

10. N-acetyl-D-mannosamine kinase (AMANK), EC 2.7.1.60
   N-Acetyl-D-mannosamine + ATP -> N-Acetyl-D-mannosamine 6-phosphate + ADP + H+  (cytosol)
   Genes: WP_054661715.1

11. N-acetylmannosamine 6-phosphate epimerase (AMANAPEr), EC 5.1.3.9
   N-Acetyl-D-mannosamine 6-phosphate <-> N-Acetyl-D-glucosamine 6-phosphate  (cytosol)

12. N-acetylglucosamine-6-phosphate deacetylase (AGDC), EC 3.5.1.25
   N-Acetyl-D-glucosamine 6-phosphate + H2O -> Acetate + D-Glucosamine 6-phosphate  (cytosol)
   Genes: WP_054663773.1

13. Glucosamine-6-phosphate deaminase (G6PDA), EC 3.5.99.6
   D-Glucosamine 6-phosphate + H2O -> D-Fructose 6-phosphate + Ammonium  (cytosol)
   Genes: WP_054663803.1

14. L-arabinose isomerase (ARAI), EC 5.3.1.4
   L-Arabinose <-> L-Ribulose  (cytosol)

15. L-ribulokinase (L-ribulose) (RBK_L1), EC 2.7.1.16
   ATP + L-Ribulose -> ADP + H+ + L-Ribulose 5-phosphate  (cytosol)

16. L-ribulose-phosphate 4-epimerase (RBP4E), EC 5.1.3.4
   L-Ribulose 5-phosphate <-> D-Xylulose 5-phosphate  (cytosol)
   Genes: WP_054664146.1

17. 6-phospho-beta-glucosidase (BGLA1)
   H2O + 6pgg c -> D-Glucose 6-phosphate + D-Glucose  (cytosol)
   Genes: WP_054662950.1

18. Beta-fructofuranosidase (FFSD), EC 3.2.1.26
   H2O + Sucrose 6-phosphate -> D-Fructose + D-Glucose 6-phosphate  (cytosol)
   Genes: WP_054661547.1

19. Glycerol-3-phosphatase (G3PT), EC 3.1.3.21
   Glycerol 3-phosphate + H2O -> Glycerol + Phosphate  (cytosol)
   Genes: WP_054663798.1 or WP_082397820.1

20. A-galactosidase (melibiose) (GALS3), EC 3.2.1.22
   H2O + Melibiose -> D-Galactose + D-Glucose  (cytosol)
   Genes: WP_054664665.1 or WP_082397657.1 or WP_082397770.1

21. Galactokinase (GALKr), EC 2.7.1.6
   ATP + D-Galactose <-> ADP + Alpha-D-Galactose 1-phosphate + H+  (cytosol)

22. UDPglucose--hexose-1-phosphate uridylyltransferase (UGLT), EC 2.7.7.12
   Alpha-D-Galactose 1-phosphate + UDPglucose <-> D-Glucose 1-phosphate + UDPgalactose  (cytosol)

23. UDPglucose 4-epimerase (UDPG4E), EC 5.1.3.2
   UDPglucose <-> UDPgalactose  (cytosol)
   Genes: WP_054665389.1

24. Galactitol-1-phosphate dehydrogenase (GLTPD), EC 1.1.1.251, 1.1.1.
   Galactitol 1-phosphate + NAD+ <-> H+ + NADH + D-Tagatose 6-phosphate  (cytosol)

25. Phosphofructokinase (PFK_2), EC 2.7.1.56
   ATP + D-Tagatose 6-phosphate -> ADP + H+ + D-Tagatose 1,6-biphosphate  (cytosol)
   Genes: WP_054661781.1

26. Tagatose-bisphosphate aldolase (TGBPA), EC 4.1.2.40
   D-Tagatose 1,6-biphosphate <-> Dihydroxyacetone phosphate + Glyceraldehyde 3-phosphate  (cytosol)
   Genes: WP_054661895.1

27. Glucuronate isomerase (D-glucuronate) (GUI1), EC 5.3.1.12
   D-Glucuronate <-> D-Fructuronate  (cytosol)
   Genes: WP_054664918.1

28. Mannonate oxidoreductase (MANAO), EC 1.1.1.57
   D-Mannonate + NAD+ <-> D-Fructuronate + H+ + NADH  (cytosol)
   Genes: WP_054663673.1

29. Glucuronate isomerase (D-galacturonate) (GUI2), EC 5.3.1.12
   D-Galacturonate <-> D-Tagaturonate  (cytosol)
   Genes: WP_054664918.1

30. Ketoinositol reductase (INOSR)
   Myo-Inositol + NADP+ <-> H+ + NADPH + 2-Inosose  (cytosol)
   Genes: WP_054664074.1

31. B-galactosidase (LACZ), EC 3.2.1.23
   H2O + Lactose -> D-Galactose + D-Glucose  (cytosol)
   Genes: WP_054663114.1

32. Maltodextrin glucosidase (maltoheptaose) (MLTG5), EC 3.2.1.20
   H2O + Maltoheptaose -> D-Glucose + Maltohexaose  (cytosol)
   Genes: WP_054664977.1 or WP_082397657.1 or WP_082397770.1

33. Maltodextrin glucosidase (maltohexaose) (MLTG4), EC 3.2.1.20
   H2O + Maltohexaose -> D-Glucose + Maltopentaose  (cytosol)
   Genes: WP_054664977.1 or WP_082397657.1 or WP_082397770.1

34. Maltodextrin glucosidase (maltopentaose) (MLTG3), EC 3.2.1.74
   H2O + Maltopentaose -> D-Glucose + Maltotetraose  (cytosol)
   Genes: WP_054664977.1 or WP_082397657.1 or WP_082397770.1

35. Maltodextrin glucosidase (maltotetraose) (MLTG2)
   H2O + Maltotetraose -> D-Glucose + Maltotriose  (cytosol)
   Genes: WP_054664977.1 or WP_082397657.1 or WP_082397770.1

36. Maltodextrin glucosidase (maltotriose) (MLTG1), EC 3.2.1.20
   H2O + Maltotriose -> D-Glucose + Maltose  (cytosol)
   Genes: WP_054664977.1 or WP_082397657.1 or WP_082397770.1

37. Methylmalonyl-CoA mutase (MMM)
   Succinyl-CoA -> (S)-Methylmalonyl-CoA  (cytosol)

38. D-mannonate hydrolyase (MNNH), EC 4.2.1.8
   D-Mannonate -> 2-Dehydro-3-deoxy-D-gluconate + H2O  (cytosol)

39. 2-dehydro-3-deoxygluconokinase (DDGLK), EC 2.7.1.45
   2-Dehydro-3-deoxy-D-gluconate + ATP -> 2-Dehydro-3-deoxy-D-gluconate 6-phosphate + ADP + H+  (cytosol)
   Genes: WP_054664035.1

40. Phosphoglycolate phosphatase (PGLYCP), EC 3.1.3.18
   2-Phosphoglycolate + H2O -> Glycolate + Phosphate  (cytosol)
   Genes: WP_054662302.1 or WP_054665937.1

41. Glycolate oxidase (GLYCTO2)
   Glycolate + Ubiquinone-8 -> Glyoxylate + Ubiquinol-8  (cytosol)
   Genes: WP_054664633.1

42. Glycolate oxidase (GLYCTO3)
   Glycolate + Menaquinone 8 -> Glyoxylate + Menaquinol 8  (cytosol)
   Genes: WP_054664633.1

43. Glycolate oxidase (GLYCTO4)
   2-Demethylmenaquinone 8 + Glycolate -> 2-Demethylmenaquinol 8 + Glyoxylate  (cytosol)
   Genes: WP_054664633.1

44. Phosphopentomutase 2 (deoxyribose) (PPM2), EC 5.4.2.7
   2-Deoxy-D-ribose 1-phosphate <-> 2-Deoxy-D-ribose 5-phosphate  (cytosol)

45. Deoxyribose-phosphate aldolase (DRPA), EC 4.1.2.4
   2-Deoxy-D-ribose 5-phosphate -> Acetaldehyde + Glyceraldehyde 3-phosphate  (cytosol)
   Genes: WP_054664757.1

46. Sucrose hydrolyzing enzyme (SUCR), EC 3.2.1.48
   H2O + Sucrose -> D-Fructose + D-Glucose  (cytosol)
   Genes: WP_054661547.1 or WP_054664977.1

47. Xylose isomerase (XYLI1), EC 5.3.1.5
   D-Xylose <-> D-Xylulose  (cytosol)

48. Xylulokinase (XYLK), EC 2.7.1.17
   ATP + D-Xylulose -> ADP + H+ + D-Xylulose 5-phosphate  (cytosol)
   Genes: WP_054664020.1

49. Acetate-CoA ligase (ADP-forming) (ACCOAL), EC 6.2.1.13
   ATP + CoA + Propionate (n-C3:0) -> ADP + Phosphate + Propanoyl-CoA  (cytosol)

50. Phosphate acetyltransferase (PTA2), EC 2.3.1.8
   Phosphate + Propanoyl-CoA -> CoA + Propanoyl phosphate  (cytosol)

51. Propionate kinase (PPAKr), EC 2.7.2.15
   ADP + Propanoyl phosphate <-> ATP + Propionate (n-C3:0)  (cytosol)
   Genes: WP_054662446.1

52. Hexokinase (D-mannose:ATP) (HEX4), EC 2.7.1.7
   ATP + D-Mannose -> ADP + H+ + D-Mannose 6-phosphate  (cytosol)

53. Mannose 6-phosphate phosphatase (MN6PP)
   H2O + D-Mannose 6-phosphate -> D-Mannose + Phosphate  (cytosol)
   Genes: WP_054663798.1 or WP_082397820.1

54. Ribose 5-phosphate phosphatase (R5PP)
   H2O + Alpha-D-Ribose 5-phosphate -> Phosphate + D-Ribose  (cytosol)
   Genes: WP_054663798.1 or WP_082397820.1

55. Ribokinase (RBK), EC 2.7.1.15
   ATP + D-Ribose -> ADP + H+ + Alpha-D-Ribose 5-phosphate  (cytosol)